One subsystem of bin40.mdl (vicru93/Community-scale-metabolic-modelling-in-AD), a genome-scale metabolic model of an organism or community that the file does not name: 4 reactions and 10 genes.
The model file names no subsystems; reactions are grouped by the subsystem or pathway that their identifiers have in BiGG, VMH, KEGG or MetaCyc, so a group may be only a fragment of its pathway.

reaction | equation | compartment | EC | gene rule | PMID
L-Lysine 2,3-aminomutase | L-Lysine <=> L-beta-Lysine | cytosol | 5.4.3.2 | bin40.fa_assembly.RAST.CDS.31_mRNA and bin40.fa_assembly.RAST.CDS.31 | -
(3S)-3,6-Diaminohexanoate 5,6-aminomutase | L-beta-Lysine <=> (3S,5S)-3,5-Diaminocaproate | cytosol | 5.4.3.3 | bin40.fa_assembly.RAST.CDS.27 and bin40.fa_assembly.RAST.CDS.28 | -
Butanoyl-CoA:acetoacetate CoA-transferase | Butyrate + Acetoacetyl-CoA => Butyryl-CoA + Acetoacetate | cytosol | 2.8.3.9 | (bin40.fa_assembly.RAST.CDS.26 and bin40.fa_assembly.RAST.CDS.26_mRNA) or (bin40.fa_assembly.RAST.CDS.25_mRNA and bin40.fa_assembly.RAST.CDS.68 and bin40.fa_assembly.RAST.CDS.25 and bin40.fa_assembly.RAST.CDS.68_mRNA) | -
6-Amino-2-oxohexanoate cyclation | 2-Oxo-6-aminocaproate => H2O + H+ + delta1-Piperideine-2-carboxylate | cytosol | - | - | -

Genes: bin40.fa_assembly.RAST.CDS.31_mRNA, bin40.fa_assembly.RAST.CDS.31, bin40.fa_assembly.RAST.CDS.26, bin40.fa_assembly.RAST.CDS.26_mRNA, bin40.fa_assembly.RAST.CDS.25_mRNA, bin40.fa_assembly.RAST.CDS.68, bin40.fa_assembly.RAST.CDS.25, bin40.fa_assembly.RAST.CDS.68_mRNA, bin40.fa_assembly.RAST.CDS.27, bin40.fa_assembly.RAST.CDS.28

Subsystem: Lysine degradation